Glyoxylate and dicarboxylate metabolism in an organism or community that the file does not name
Subsystem of SRR9274875.asm1 (Gibbons-Lab/2021_microbiome_course_data), a genome-scale metabolic model of an organism or community that the file does not name. It holds 4 reactions and 3 genes.
The model file names no subsystems; reactions are grouped by the subsystem or pathway that their identifiers have in BiGG, VMH, KEGG or MetaCyc, so a group may be only a fragment of its pathway.

1. 2-dehydro-3-deoxy-phosphogluconate aldolase, EC 4.1.3.16, 4.1.3.42
   4 Hydroxy 2 oxoglutarate ⇌ Glyoxylate + Pyruvate  (cytosol)

2. Glyoxylate oxidase
   Glyoxylate + H2O + NAD+ → 2 H+ + NADH + Oxalate  (cytosol)
   Genes: k141_46_91

3. Serine-glyoxilate aminotransferase, EC 2.6.1.45
   Glyoxylate + L-Serine ⇌ Glycine + Hydroxypyruvate  (cytosol)

4. (3R)-3-Hydroxybutanoyl-CoA hydro-lyase, EC 4.2.1.55
   (R)-3-Hydroxybutyryl-CoA ⇌ Crotonoyl-CoA + H2O  (cytosol)
   Genes: k141_51_308 or k141_51_309

Genes: k141_46_91, k141_51_308, k141_51_309